One subsystem of Path2Models BMID000000141124, a genome-scale metabolic model of Geobacter sp. (strain FRC-32): 5 reactions and 5 genes.
The model assigns no subsystems; reactions are grouped by the KEGG pathway of their KEGG reaction, so a group may be only a fragment of its pathway. Arrows are two-way because the pipeline did not curate directions.

1. benzoyl-CoA:acceptor oxidoreductase, EC 1.3.7.9
   2 H(+) + reduced ferredoxin + 4-hydroxybenzoyl-CoA(4-) <=> oxidized ferredoxin + H2O + benzoyl-CoA  (intracellular)
   Genes: Geob_0106

2. benzoate:CoA ligase (AMP-forming), EC 6.2.1.25
   diphosphate(3-) + AMP + benzoyl-CoA <=> CoA + benzoate + ATP  (intracellular)
   Genes: Geob_0200

3. Benzoyl phosphate phosphohydrolase, EC 3.6.1.7
   H2O + Benzoyl phosphate <=> 2 H(+) + benzoate + phosphate  (intracellular)
   Genes: Geob_1969

4. 4-Nitrophenyl phosphate phosphohydrolase, EC 3.1.3.1, 3.1.3.2, 3.1.3.41
   H2O + 4-nitrophenyl phosphate <=> H(+) + 4-nitrophenolate + phosphate  (intracellular)
   Genes: Geob_1206

5. (S)-3-Hydroxybutanoyl-CoA hydro-lyase, EC 4.2.1.-, 4.2.1.116, 4.2.1.17, 4.2.1.55
   H2O + crotonoyl-CoA(4-) <=> (S)-3-hydroxybutanoyl-CoA(4-)  (intracellular)
   Genes: Geob_0245

Subsystem: Aminobenzoate degradation